R_intestinalis_L182 (cumbof/muODE): acetylene degradation
Organism: an organism or community that the file does not name
21 reactions and 6 genes.

1. acetyl-CoA:phosphate acetyltransferase (rxn00173_c0), EC 2.3.1.8
   Phosphate + Acetyl-CoA <-> CoA + Acetylphosphate  (cytosol)
   Genes: LR027880_1_141

2. ATP:acetate phosphotransferase (rxn00225_c0), EC 2.7.2.1
   ATP + Acetate <-> ADP + Acetylphosphate  (cytosol)
   Genes: LR027880_1_3042

3. Ethanol:NAD+ oxidoreductase (rxn00543_c0), EC 1.1.1.1
   NAD + Ethanol <-> H+ + NADH + Acetaldehyde  (cytosol)
   Genes: LR027880_1_1262 or LR027880_1_2619 or LR027880_1_784

4. Glycerol:NAD+ oxidoreductase (rxn00763_c0), EC 1.1.1.21
   NAD + Glycerol <-> H+ + NADH + D-Glyceraldehyde  (cytosol)
   Genes: LR027880_1_1262 or LR027880_1_2619 or LR027880_1_3381 or LR027880_1_784

5. ATP:propanoate phosphotransferase (rxn00985_c0), EC 2.7.2.15, 2.7.2.1
   ATP + Propionate <-> ADP + Propionyl phosphate  (cytosol)
   Genes: LR027880_1_3042

6. Retinol:NAD+ oxidoreductase (rxn01530_c0), EC 1.1.1.1
   NAD + Retinol <-> H+ + NADH + Retinal  (cytosol)
   Genes: LR027880_1_1262 or LR027880_1_2619 or LR027880_1_784

7. (R)-Mevalonate:NAD+ oxidoreductase (rxn01608_c0), EC 1.1.1.1
   NADH + Mevaldate -> NAD + Mevalonic acid  (cytosol)
   Genes: LR027880_1_1262 or LR027880_1_2619 or LR027880_1_784

8. Propane-1,3-diol:NAD+ 1-oxidoreductase (rxn01710_c0), EC 1.1.1.1
   H+ + NADH + Propanal <-> NAD + Optal  (cytosol)
   Genes: LR027880_1_1262 or LR027880_1_2619 or LR027880_1_784

9. Phenylethylalcohol:NAD+ oxidoreductase (rxn01902_c0), EC 1.1.1.1
   NAD + 2-phenylethanol <-> H+ + NADH + alpha-Tolualdehyde  (cytosol)
   Genes: LR027880_1_1262 or LR027880_1_2619 or LR027880_1_784

10. 4-Hydroxyphenylethanol:NAD+ oxidoreductase (rxn02996_c0), EC 1.1.1.1
   NAD + Tyrosol <-> H+ + NADH + 4-Hydroxyphenylacetaldehyde  (cytosol)
   Genes: LR027880_1_1262 or LR027880_1_2619 or LR027880_1_784

11. rxn03282 (rxn03282_c0), EC 1.1.1.1
   NAD + 5beta-Cholestane-3alpha,7alpha,26-triol <-> H+ + NADH + 3alpha,7alpha-Dihydroxy-5beta-cholestan-26-al  (cytosol)
   Genes: LR027880_1_1262 or LR027880_1_2619 or LR027880_1_784

12. 3,4-Dihydroxyphenylethyleneglycol:NAD+ oxidoreductase (rxn03333_c0), EC 1.1.1.1
   NAD + 3,4-Dihydroxyphenylethyleneglycol <-> H+ + NADH + 3,4-Dihydroxymandelaldehyde  (cytosol)
   Genes: LR027880_1_1262 or LR027880_1_2619 or LR027880_1_784

13. 3-Methylbutanol:NAD(P) oxidoreductase (rxn03955_c0), EC 1.1.1.1
   NAD + Isoamyl alcohol <-> H+ + NADH + 3-Methylbutanal  (cytosol)
   Genes: LR027880_1_1262 or LR027880_1_2619 or LR027880_1_784

14. 1-hydroxymethylnaphthalene:NAD+ oxidoreductase (rxn04726_c0), EC 1.1.1.1
   NAD + 1-Naphthalenemethanol <-> H+ + NADH + 1-Naphthaldehyde  (cytosol)
   Genes: LR027880_1_1262 or LR027880_1_2619 or LR027880_1_784

15. (2-naphthyl)methanol:NAD+ oxidoreductase (rxn04736_c0), EC 1.1.1.1
   NAD + (2-Naphthyl)methanol <-> H+ + NADH + 2-Naphthaldehyde  (cytosol)
   Genes: LR027880_1_1262 or LR027880_1_2619 or LR027880_1_784

16. Trichloroethanol:NAD+ oxidoreductase (rxn04908_c0), EC 1.1.1.1
   H+ + NADH + Chloral hydrate -> H2O + NAD + Trichloroethanol  (cytosol)
   Genes: LR027880_1_1262 or LR027880_1_2619 or LR027880_1_784

17. alcophosphamide:NAD+ oxidoreductase (rxn11809_c0), EC 1.1.1.1
   H+ + NADH + Aldophosphamide <-> NAD + Alcophosphamide  (cytosol)
   Genes: LR027880_1_1262 or LR027880_1_2619 or LR027880_1_784

18. 2-phenyl-1,3-propanediol monocarbamate:NAD+ oxidoreductase (rxn11834_c0), EC 1.1.1.1
   NAD + 2-Phenyl-1,3-propanediol monocarbamate <-> H+ + NADH + 3-Carbamoyl-2-phenylpropionaldehyde  (cytosol)
   Genes: LR027880_1_1262 or LR027880_1_2619 or LR027880_1_784

19. 4-hydroxy-5-phenyltetrahydro-1,3-oxazin-2-one:NAD+ oxidoreductase (rxn11838_c0), EC 1.1.1.1
   NAD + 4-Hydroxy-5-phenyltetrahydro-1,3-oxazin-2-one <-> H+ + NADH + 5-Phenyl-1,3-oxazinane-2,4-dione  (cytosol)
   Genes: LR027880_1_1262 or LR027880_1_2619 or LR027880_1_784

20. trans-3-Chloro-2-propene-1-ol:NAD+ oxidoreductase (rxn14054_c0), EC 1.1.1.1
   NAD + trans-3-Chloro-2-propene-1-ol <-> H+ + NADH + 3-Chloroallyl aldehyde  (cytosol)
   Genes: LR027880_1_1262 or LR027880_1_2619 or LR027880_1_784

21. cis-3-Chloro-2-propene-1-ol:NAD+ oxidoreductase (rxn14089_c0), EC 1.1.1.1
   NAD + cis-3-Chloro-2-propene-1-ol <-> H+ + NADH + cis-3-Chloroallyl aldehyde  (cytosol)
   Genes: LR027880_1_1262 or LR027880_1_2619 or LR027880_1_784